4-sulfocatechol degradation in an organism or community that the file does not name
Subsystem of Coprosoma_intestinipullorum_corn_gapFilled_adapted (ParkinsonLab/Chicken_microbiome), a genome-scale metabolic model of an organism or community that the file does not name. It holds 3 reactions and 1 gene.

reaction | equation | compartment | EC | gene rule | PMID
3-oxoadipate:NAD+ oxidoreductase | H+ + NADH + Maleylacetate => NAD + 3-Oxoadipate | cytosol | 1.3.1.32 | k141_269_15434_16861 | -
3-oxoadipate:NADP+ oxidoreductase | H+ + NADPH + Maleylacetate => NADP + 3-Oxoadipate | cytosol | 1.3.1.32 | k141_269_15434_16861 | -
maleylacetate reductase | H+ + NADH + 5-Methylmaleylacetate => NAD + 2-Methyl-3-oxoadipate | cytosol | 1.3.1.32 | k141_269_15434_16861 | -